Fatty acid oxidation in Enterococcus faecalis ERV93
Subsystem of AGORA2 Enterococcus faecalis ERV93, a genome-scale metabolic model of Enterococcus faecalis ERV93, version 2.01. It holds 5 reactions and 10 genes.

1. O-Acylcarnitine acylhydrolase
   H2O + O-Acylcarnitine ⇌ R total + L-Carnitine + H+  (cytosol)
   Genes: WP_002379076.1 or HMPREF1343_RS07880

2. Acetyl Coenzyme A Carboxylase, EC 6.4.1.2
   Acetyl-CoA + ATP + Bicarbonate → ADP + H+ + Malonyl-CoA + phosphate  (cytosol)
   Genes: HMPREF1343_RS04865

3. Malonyl Coenzyme A-Acp Transacylase, EC 2.3.1.85
   acyl carrier protein + Malonyl-CoA ⇌ CoA + Malonyl-[acyl-carrier protein]  (cytosol)
   Genes: WP_002382452.1 or HMPREF1343_RS19355

4. Acetyl Coenzyme A Acp Transacylase, EC 2.3.1.38
   acyl carrier protein + Acetyl-CoA ⇌ Acetyl-ACP + CoA  (cytosol)
   Genes: (HMPREF1343_RS04660 or HMPREF1343_RS19345) and HMPREF1343_RS19370

5. Palmitoyl-CoA:retinol O-acyltransferase
   O2 + Palmitoyl-CoA (n-C16:0CoA) + All-trans-Retinol → Retinyl Palmitate + CoA + H2O  (cytosol)
   Genes: HMPREF1343_RS14525 or WP_002355836.1

Genes: WP_002379076.1, HMPREF1343_RS07880, HMPREF1343_RS04865, HMPREF1343_RS04660, HMPREF1343_RS19345, HMPREF1343_RS19370, WP_002382452.1, HMPREF1343_RS19355, HMPREF1343_RS14525, WP_002355836.1